AGORA2 Bacillus cereus VD200: CoA synthesis
Organism: Bacillus cereus VD200
12 reactions and 15 genes.

1. acyl-carrier protein synthase (ACPS1), EC 2.7.8.7
   apoprotein + CoA => acyl carrier protein + H+ + adenosine 3,5-bismonophosphate(4-)  (cytosol)
   Genes: IKG_RS00840

2. ATP:Pantothenate 4-Phosphotransferase (r0578), EC 2.7.1.33
   ATP + pantetheine <=> ADP + H+ + Pantetheine 4-phosphate  (cytosol)
   Genes: 1053244.3.2731_8.peg or 1053244.3.5542_9.peg

3. Phosphopantetheine Adenylyltransferase (Ec 2.7.7.3) (PTPAT)
   ATP + H+ + Pantetheine 4-phosphate => Dephospho-CoA + Diphosphate  (cytosol)
   Genes: 1053244.3.329_16.peg or 1053244.3.3903_15.peg

4. Dephospho Coenzyme A Kinase (DPCOAK), EC 2.7.1.24
   ATP + Dephospho-CoA => ADP + CoA + H+  (cytosol)
   Genes: 1053244.3.4581_12.peg

5. 2 dehydropantoate formaldehyde lyase 3 methyl 2 oxobutanoate forming (2DHPL)
   2-Dehydropantoate <=> 3-methyl-2-oxobutanoate + formaldehyde  (cytosol)
   Genes: IKG_RS01265

6. 3-methyl-2-oxobutanoate hydroxymethyltransferase (MOHMT), EC 2.1.2.11
   3-methyl-2-oxobutanoate + H2O + 5,10-Methylenetetrahydrofolate => 2-Dehydropantoate + 5,6,7,8-Tetrahydrofolate  (cytosol)
   Genes: 1053244.3.1432.peg

7. 2-dehydropantoate 2-reductase (DPR), EC 1.1.1.169
   2-Dehydropantoate + H+ + NADPH => NADP+ + (R)-Pantoate  (cytosol)
   Genes: 1053244.3.1711.peg or 1053244.3.3833.peg

8. pantothenate synthase (PANTS), EC 6.3.2.1
   beta-alanine + ATP + (R)-Pantoate => AMP + H+ + (R)-Pantothenate + Diphosphate  (cytosol)
   Genes: 1053244.3.1433.peg

9. Pantothenate Kinase (PNTK), EC 2.7.1.33
   ATP + (R)-Pantothenate => D-4-Phosphopantothenate + ADP + H+  (cytosol)
   Genes: 1053244.3.2731_8.peg or 1053244.3.5542_9.peg

10. Phosphopantothenate-Cysteine Ligase (PPNCL3), EC 6.3.2.-, 6.3.2.5
   D-4-Phosphopantothenate + ATP + L-cysteine => N-((R)-4-Phosphopantothenoyl)-L-cysteine + AMP + H+ + Diphosphate  (cytosol)
   Genes: IKG_RS18995 or IKG_RS13985

11. Phosphopantothenoylcysteine Decarboxylase (PPCDC), EC 4.1.1.36
   N-((R)-4-Phosphopantothenoyl)-L-cysteine + H+ => CO2 + Pantetheine 4-phosphate  (cytosol)
   Genes: 1053244.3.3779.peg

12. (R)-4-Phosphopantothenate:L-Cysteine Ligase Ec:6.3.2.5 (r0671)
   D-4-Phosphopantothenate + CTP + L-cysteine => N-((R)-4-Phosphopantothenoyl)-L-cysteine + CMP + H+ + Diphosphate  (cytosol)
   Genes: 1053244.3.2756.peg or 1053244.3.3779.peg

Genes: IKG_RS01265, IKG_RS00840, 1053244.3.4581_12.peg, 1053244.3.1711.peg, 1053244.3.3833.peg, 1053244.3.1432.peg, 1053244.3.1433.peg, 1053244.3.2731_8.peg, 1053244.3.5542_9.peg, 1053244.3.3779.peg, IKG_RS18995, IKG_RS13985, 1053244.3.329_16.peg, 1053244.3.3903_15.peg, 1053244.3.2756.peg